AGORA2 Streptococcus pneumoniae GA04375: Vitamin B2 metabolism
Organism: Streptococcus pneumoniae GA04375
11 reactions and 9 genes.

1. 3,4-Dihydroxy-2-butanone-4-phosphate synthase, EC 4.1.99.12
   D-ribulose 5-phosphate(2-) -> 3,4-dihydroxy-2-butanone 4-phosphate + Formate + proton  (cytosol)
   Genes: 760746.3.163_6.peg

2. riboflavin synthase, EC 2.5.1.9
   4-(1-D-Ribitylamino)-5-aminouracil + 3,4-dihydroxy-2-butanone 4-phosphate -> 6,7-Dimethyl-8-(1-D-ribityl)lumazine + 2 Water + hydrogenphosphate  (cytosol)
   Genes: 760746.3.162_8.peg

3. riboflavin synthase, EC 2.5.1.9
   2 6,7-Dimethyl-8-(1-D-ribityl)lumazine -> 4-(1-D-Ribitylamino)-5-aminouracil + Riboflavin  (cytosol)
   Genes: 760746.3.164_10.peg

4. Riboflavin Kinase, EC 2.7.1.26
   ATP + Riboflavin -> ADP + FMN + proton  (cytosol)
   Genes: 760746.3.1041_17_19.peg

5. FMN Adenylyltransferase, EC 2.7.7.2
   ATP + FMN + proton -> Flavin adenine dinucleotide oxidized + Diphosphate  (cytosol)
   Genes: 760746.3.1041_17_19.peg

6. diaminohydroxyphosphoribosylaminopryrimidine deaminase (25drapp), EC 3.5.4.26
   2,5-Diamino-6-(ribosylamino)-4-(3H)-pyrimidinone 5-phosphate + Water + proton -> 5-Amino-6-(5-phosphoribosylamino)uracil + Ammonium  (cytosol)
   Genes: 760746.3.165_2_5.peg

7. 5-amino-6-(5-phosphoribosylamino)uracil reductase, EC 1.1.1.193
   5-Amino-6-(5-phosphoribosylamino)uracil + proton + Nicotinamide adenine dinucleotide phosphate - reduced -> 5-Amino-6-(5-phosphoribitylamino)uracil + Nicotinamide adenine dinucleotide phosphate  (cytosol)
   Genes: 760746.3.165_2_5.peg

8. Ferroxidase, EC 1.16.3.1
   4 Fe2+ + 4 proton + O2 -> 4 Fe3+ + 2 Water  (cytosol)
   Genes: SPAR5_RS10135

9. GTP cyclohydrolase II, EC 3.5.4.25
   GTP + 3 Water -> 2,5-Diamino-6-hydroxy-4-(5-phosphoribosylamino)-pyrimidine + Formate + 2 proton + Diphosphate  (cytosol)
   Genes: 760746.3.163_6.peg

10. diaminohydroxyphosphoribosylaminopyrimidine deaminase, EC 3.5.4.26
   2,5-Diamino-6-hydroxy-4-(5-phosphoribosylamino)-pyrimidine + Water + proton -> 5-Amino-6-(5-phosphoribosylamino)uracil + Ammonium  (cytosol)
   Genes: SPAR5_RS04025 and SPAR5_RS04025

11. GTP diphosphokinase, EC 2.7.6.5
   ATP + GTP -> AMP + Guanosine 3-diphosphate 5-triphosphate + proton  (cytosol)
   Genes: SPAR5_RS10465 or SPAR5_RS08145

Genes: 760746.3.165_2_5.peg, 760746.3.163_6.peg, SPAR5_RS04025, SPAR5_RS10135, 760746.3.1041_17_19.peg, SPAR5_RS10465, SPAR5_RS08145, 760746.3.162_8.peg, 760746.3.164_10.peg